DL (cumbof/muODE): THIAZOLE-SYN-GS1
Organism: an organism or community that the file does not name
5 reactions and 6 genes.

- H+ + Pyruvate + Glyceraldehyde3-phosphate => CO2 + 1-deoxy-D-xylulose5-phosphate in the cytosol. 1-Deoxy-D-xylulose-5-phosphate pyruvate-lyase (carboxylating) (EC 2.2.1.7), encoded by CP102280_1_1466 or CP102280_1_2505.
- 1-deoxy-D-xylulose5-phosphate + C-terminal Gly-NH-CH(2)-C(O)SH residue + Iminoglycine => 2 H2O + (2R,5Z)-4-methyl-5-[2-(phosphonatooxy)ethylidene]-2,5-dihydro-1,3-thiazole-2-carboxylate + C-terminal Gly-Gly residue in the cytosol. thiazole synthase (EC 2.8.1.10), encoded by CP102280_1_616.
- NADPH + S-Adenosyl-L-methionine + L-Tyrosine => H+ + NADP + L-Methionine + 5'-Deoxyadenosine + Iminoglycine + p-Cresol in the cytosol. 2-iminoacetate synthase (EC 4.1.99.19), encoded by CP102280_1_617.
- L-Cysteine + a [ThiI sulfur-carrier protein]-L-cysteine => L-Alanine + a ThiI persulfide in the cytosol. RXN-9787 (EC 2.8.1.7), encoded by CP102280_1_1513 or CP102280_1_937.
- 2 Reducedferredoxin + a ThiI persulfide + Adenylated-ThiS-Proteins => AMP + 2 Oxidizedferredoxin + a [ThiI sulfur-carrier protein]-L-cysteine + C-terminal Gly-NH-CH(2)-C(O)SH residue in the cytosol. RXN-9788 (EC 2.8.1.7), encoded by CP102280_1_1513 or CP102280_1_937.

Genes: CP102280_1_1466, CP102280_1_2505, CP102280_1_1513, CP102280_1_937, CP102280_1_616, CP102280_1_617